Carotenoid biosynthesis in Corynebacterium sputi DSM 45148
Subsystem of 1111729.3 (emmamglass/ProbioticsAndWomensHealth), a genome-scale metabolic model of Corynebacterium sputi DSM 45148. It holds 10 reactions and 4 genes.
The model file names no subsystems; reactions are grouped by the subsystem or pathway that their identifiers have in BiGG, VMH, KEGG or MetaCyc, so a group may be only a fragment of its pathway.
Gene identifiers with a prefix, such as pei:H9L10_12920, appear to be sequence matches in KEGG and can belong to other species.

- beta-Carotene -> beta-Isorenieratene + 4 H+ in the cytosol. rxn07647, encoded by pei:H9L10_12920.
- beta-Isorenieratene -> 4 H+ + Isorenieratene in the cytosol. rxn07648, encoded by pei:H9L10_12920.
- 2 Geranylgeranyl diphosphate -> PPi + H+ + Prephytoene diphosphate in the cytosol. Prephytoene-Diphosphate Synthase (EC 2.5.1.32, 2.5.1.99), encoded by csph:CSPHI_07925 or mio:AOA12_00330.
- Prephytoene diphosphate <-> 15-cis-Phytoene + PPi + H+ in the cytosol. Prephytoene-Diphosphate Synthase (EC 2.5.1.32), encoded by csph:CSPHI_07925 or mio:AOA12_00330.
- Prephytoene diphosphate <-> Phytoene + PPi + H+ in the cytosol. PSase (EC 2.5.1.32), encoded by csph:CSPHI_07925 or mio:AOA12_00330.
- delta-Carotene -> alpha-Carotene in the cytosol. RXN1F-148 (EC 5.5.1.-, 5.5.1.19), encoded by cxe:FOB82_12165.
- Lycopene -> gamma-Carotene in the cytosol. Lycopene Beta-Cyclase (EC 5.5.1.19), encoded by cxe:FOB82_12165.
- gamma-Carotene -> Chlorobactene + 4 H+ in the cytosol. rxn07372, encoded by pei:H9L10_12920.
- Neurosporene -> beta-Zeacarotene in the cytosol. RXN-8038 (EC 5.5.1.-, 5.5.1.19), encoded by cxe:FOB82_12165.
- beta-Zeacarotene -> 7,8-Dihydro-beta-carotene in the cytosol. Carotenoid Beta-End Group Lyase (Decyclizing) (EC 5.5.1.19), encoded by cxe:FOB82_12165.